model_1 (rafaefarrukh/BSc_Thesis): Iron uptake and metabolism
Organism: an organism or community that the file does not name
3 reactions.
The model file names no subsystems; reactions are grouped by the subsystem or pathway that their identifiers have in BiGG, VMH, KEGG or MetaCyc, so a group may be only a fragment of its pathway.

1. Carboxymycobactin Fe loading reaction  spontaneous
   Carboxymycobactin T (R=8 carbon, final carbon is carboxyl group) + Iron (Fe3+) -> Iron(III) chelated carboxymycobactin T (R=8 carbon, final carbon is carboxyl group)  (extracellular space)
   Genes: none (spontaneous)

2. Ferripyoverdine complex formation  P putida KT2440 specific
   Iron (Fe3+) + Pyoverdine P putida specific <-> Ferrypyoverdine P putida KT2440 specific  (extracellular space)
   Genes: none (spontaneous)

3. Mycobactin Fe loading reaction  spontaneous
   Iron (Fe3+) + Mycobactin T -> Iron III chelated mycobactin T  (extracellular space)
   Genes: none (spontaneous)